One subsystem of Oscillatoria-nigro-viridis (paromita98/RECONSTRUCTION-OF-GENOME-SCALE-METABOLIC-MODEL), a genome-scale metabolic model of an organism or community that the file does not name: 5 reactions and 3 genes.

reaction | equation | compartment | EC | gene rule | PMID
L-Ornithine:2-oxo-acid aminotransferase | 2-Oxoglutarate + Ornithine ⇌ L-Glutamate + L-Glutamate5-semialdehyde | cytosol | 2.6.1.13 | - | -
ATP:L-glutamate 5-phosphotransferase | ATP + L-Glutamate ⇌ ADP + L-Glutamyl 5-phosphate | cytosol | 2.7.2.11 | NC_019729_1_932798_931707 | -
L-glutamate-5-semialdehyde:NADP+ 5-oxidoreductase (phosphorylating) | H+ + NADPH + L-Glutamyl 5-phosphate → Phosphate + NADP + L-Glutamate5-semialdehyde | cytosol | 1.2.1.41 | NC_019729_1_1738316_1739470 or NC_019729_1_6005033_6003804 | -
L-ornithine:2-oxoglutarate aminotransferase | 2-Oxoglutarate + Ornithine → H2O + H+ + L-Glutamate + 3,4-Dihydro-2H-Pyrrole-2-carboxylate | cytosol | 2.6.1.13 | - | -
(S)-4-Amino-5-oxopentanoate:NADP+ 5-oxidoreductase | NADPH + L-Glutamyl 1-phosphate → Phosphate + NADP + L-Glutamate1-semialdehyde | cytosol | 1.2.1.41 | NC_019729_1_1738316_1739470 or NC_019729_1_6005033_6003804 | -

Genes: NC_019729_1_932798_931707, NC_019729_1_1738316_1739470, NC_019729_1_6005033_6003804

Subsystem: L-ornithine biosynthesis II